# Arginine and proline metabolism - Bifidobacterium longum subsp. infantis ATCC 15697 (JGI)
KEGG pathway bln00330
Organism: Bifidobacterium longum subsp. infantis ATCC 15697 (JGI) (Prokaryotes > Bacteria > Actinomycetota > Bifidobacterium)
Genes are placed on KEGG's reference pathway by orthology. The organism may not use every step.
Class: Metabolism > Amino acid metabolism

## Proline biosynthesis, glutamate => proline (module M00015, complete in this genome)
1) L-Glutamate => L-Glutamyl 5-phosphate. ATP + L-Glutamate <=> ADP + L-Glutamyl 5-phosphate (R00239, EC 2.7.2.11). Catalysed by glutamate 5-kinase: Blon_2298.
2) L-Glutamyl 5-phosphate => L-Glutamate 5-semialdehyde. L-Glutamate 5-semialdehyde + Orthophosphate + NADP+ <=> L-Glutamyl 5-phosphate + NADPH + H+ (R03313, EC 1.2.1.41). Catalysed by glutamate-5-semialdehyde dehydrogenase: Blon_1846.
3) L-Glutamate 5-semialdehyde <=> (S)-1-Pyrroline-5-carboxylate. L-Glutamate 5-semialdehyde <=> (S)-1-Pyrroline-5-carboxylate + H2O (R03314). Non-enzymatic.
4) (S)-1-Pyrroline-5-carboxylate <=> L-Proline. L-Proline + NADP+ <=> (S)-1-Pyrroline-5-carboxylate + NADPH + H+ (R01251, EC 1.5.1.2). Catalysed by pyrroline-5-carboxylate reductase: Blon_0751, Blon_1690.

## Further reactions
- N4-Acetylaminobutanal => 4-Acetamidobutanoate. N4-Acetylaminobutanal + NAD+ + H2O <=> 4-Acetamidobutanoate + NADH + H+ (R05050, EC 1.2.1.3). Catalysed by aldehyde dehydrogenase (NAD+): Blon_1961.
- (S)-1-Pyrroline-5-carboxylate <=> L-Proline. L-Proline + NAD+ <=> (S)-1-Pyrroline-5-carboxylate + NADH + H+ (R01248, EC 1.5.1.2). Catalysed by pyrroline-5-carboxylate reductase: Blon_0751, Blon_1690.
- 4-Aminobutyraldehyde => 4-Aminobutanoate. 4-Aminobutyraldehyde + NADP+ + H2O <=> 4-Aminobutanoate + NADPH + H+ (R01986, EC 1.2.1.3). Catalysed by aldehyde dehydrogenase (NAD+): Blon_1961.
- 4-Aminobutyraldehyde => 4-Aminobutanoate. 4-Aminobutyraldehyde + NAD+ + H2O <=> 4-Aminobutanoate + NADH + H+ (R02549, EC 1.2.1.3). Catalysed by aldehyde dehydrogenase (NAD+): Blon_1961.
- L-1-Pyrroline-3-hydroxy-5-carboxylate => Hydroxyproline. Hydroxyproline + NAD+ <=> L-1-Pyrroline-3-hydroxy-5-carboxylate + NADH + H+ (R03291, EC 1.5.1.2). Catalysed by pyrroline-5-carboxylate reductase: Blon_0751, Blon_1690.
- L-1-Pyrroline-3-hydroxy-5-carboxylate => Hydroxyproline. Hydroxyproline + NADP+ <=> L-1-Pyrroline-3-hydroxy-5-carboxylate + NADPH + H+ (R03293, EC 1.5.1.2). Catalysed by pyrroline-5-carboxylate reductase: Blon_0751, Blon_1690.
- L-erythro-4-Hydroxyglutamate => (4R)-4-Hydroxy-2-oxoglutarate. L-erythro-4-Hydroxyglutamate + 2-Oxoglutarate <=> (4R)-4-Hydroxy-2-oxoglutarate + L-Glutamate (R05052, EC 2.6.1.1). Catalysed by aspartate aminotransferase: Blon_0491, Blon_2297; aspartate aminotransferase: Blon_1439.

## Modules complete in this genome
- Proline biosynthesis, glutamate => proline (M00015)
